Pathway: Microbial metabolism in diverse environments - Defluviicoccus vanus (part 1 of 2)
KEGG pathway dvn01120
Organism: Defluviicoccus vanus (Prokaryotes > Bacteria > Alphaproteobacteria > Defluviicoccus)
Genes are placed on KEGG's reference pathway by orthology. The organism may not use every step.
Class: Pathway map

## CAM (Crassulacean acid metabolism), light (module M00169, complete in this genome)
Step 1: (S)-Malate <=> Pyruvate + CO2. (S)-Malate + NADP+ <=> Pyruvate + CO2 + NADPH + H+ (R00216, EC 1.1.1.40). Catalysed by malate dehydrogenase (oxaloacetate-decarboxylating)(NADP+): HQ394_02385, HQ394_09390.
Step 2: Pyruvate <=> Phosphoenolpyruvate. ATP + Pyruvate + Orthophosphate <=> AMP + Phosphoenolpyruvate + Diphosphate (R00206, EC 2.7.9.1). Catalysed by pyruvate, orthophosphate dikinase: HQ394_18310.

## Ethylmalonyl pathway (module M00373, partly present)
Step 1: Acetyl-CoA <=> Acetoacetyl-CoA. 2 Acetyl-CoA <=> CoA + Acetoacetyl-CoA (R00238, EC 2.3.1.9). Catalysed by acetyl-CoA C-acetyltransferase: HQ394_11800.
Step 2: Acetoacetyl-CoA <=> (R)-3-Hydroxybutanoyl-CoA. (R)-3-Hydroxybutanoyl-CoA + NADP+ <=> Acetoacetyl-CoA + NADPH + H+ (R01977, EC 1.1.1.36). Catalysed by acetoacetyl-CoA reductase: HQ394_06700.
Step 3: (R)-3-Hydroxybutanoyl-CoA <=> Crotonoyl-CoA. (R)-3-Hydroxybutanoyl-CoA <=> Crotonoyl-CoA + H2O (R03027, EC 4.2.1.55). Catalysed by 3-hydroxybutyryl-CoA dehydratase: HQ394_10765.
Step 4: Crotonoyl-CoA <=> (2S)-Ethylmalonyl-CoA. (2S)-Ethylmalonyl-CoA + NADP+ <=> Crotonoyl-CoA + CO2 + NADPH + H+ (R09291, EC 1.3.1.85). Catalysed by crotonyl-CoA carboxylase/reductase: ccrA (HQ394_15000).
Step 5: (2S)-Ethylmalonyl-CoA <=> (2R)-Ethylmalonyl-CoA (R09979, EC 5.1.99.1). Catalysed by methylmalonyl-CoA/ethylmalonyl-CoA epimerase: mce (HQ394_16745).
Step 6: (2R)-Ethylmalonyl-CoA <=> (2S)-Methylsuccinyl-CoA (R09292, EC 5.4.99.63). Catalysed by ethylmalonyl-CoA mutase: HQ394_14995.
Step 7: (2S)-Methylsuccinyl-CoA <=> 2-Methylfumaryl-CoA. (2S)-Methylsuccinyl-CoA + Electron-transferring flavoprotein <=> 2-Methylfumaryl-CoA + Reduced electron-transferring flavoprotein (R09293, EC 1.3.8.12). Catalysed by (2S)-methylsuccinyl-CoA dehydrogenase: HQ394_15005.
Step 8: 2-Methylfumaryl-CoA <=> L-erythro-3-Methylmalyl-CoA. L-erythro-3-Methylmalyl-CoA <=> 2-Methylfumaryl-CoA + H2O (R05076, EC 4.2.1.148). Catalysed by 2-methylfumaryl-CoA hydratase: HQ394_01630.
Step 9: L-erythro-3-Methylmalyl-CoA <=> Propanoyl-CoA + Glyoxylate. Propanoyl-CoA + Glyoxylate <=> L-erythro-3-Methylmalyl-CoA (R00934, EC 4.1.3.24). Catalysed by malyl-CoA/(S)-citramalyl-CoA lyase: HQ394_01635.
Step 10: Glyoxylate <=> L-Malyl-CoA. L-Malyl-CoA <=> Acetyl-CoA + Glyoxylate (R00473, EC 4.1.3.24). Catalysed by malyl-CoA/(S)-citramalyl-CoA lyase: HQ394_01635.
Step 11: L-Malyl-CoA <=> (S)-Malate. Reaction R10612. No gene is listed for this step.
Step 12: From the product of step 9: Propanoyl-CoA <=> (S)-Methylmalonyl-CoA. ATP + Propanoyl-CoA + HCO3- <=> ADP + Orthophosphate + (S)-Methylmalonyl-CoA (R01859, EC 6.4.1.3). Catalysed by propionyl-CoA carboxylase alpha subunit: HQ394_01410; propionyl-CoA carboxylase beta subunit: HQ394_01405.
Step 13: (S)-Methylmalonyl-CoA <=> (R)-Methylmalonyl-CoA. (R)-Methylmalonyl-CoA <=> (S)-Methylmalonyl-CoA (R02765, EC 5.1.99.1). Catalysed by methylmalonyl-CoA/ethylmalonyl-CoA epimerase: mce.
Step 14: (R)-Methylmalonyl-CoA <=> Succinyl-CoA (R00833, EC 5.4.99.2). Catalysed by methylmalonyl-CoA mutase: scpA (HQ394_10410), HQ394_10415.

## Reductive pentose phosphate cycle (Calvin cycle) (module M00165, partly present)
Step 1: CO2 + D-Ribulose 1,5-bisphosphate <=> 3-Phospho-D-glycerate. Reaction R00024. No gene is listed for this step.
Step 2: 3-Phospho-D-glycerate <=> 3-Phospho-D-glyceroyl phosphate. ATP + 3-Phospho-D-glycerate <=> ADP + 3-Phospho-D-glyceroyl phosphate (R01512, EC 2.7.2.3). Catalysed by phosphoglycerate kinase: HQ394_01010.
Step 3: 3-Phospho-D-glyceroyl phosphate <=> D-Glyceraldehyde 3-phosphate. D-Glyceraldehyde 3-phosphate + Orthophosphate + NAD+ <=> 3-Phospho-D-glyceroyl phosphate + NADH + H+ (R01061, EC 1.2.1.12). Catalysed by glyceraldehyde 3-phosphate dehydrogenase (phosphorylating): gap (HQ394_17915).
Step 4: D-Glyceraldehyde 3-phosphate <=> Glycerone phosphate (R01015, EC 5.3.1.1). Catalysed by triosephosphate isomerase (TIM): HQ394_17670.
Step 5: D-Glyceraldehyde 3-phosphate + Glycerone phosphate <=> D-Fructose 1,6-bisphosphate. D-Fructose 1,6-bisphosphate <=> Glycerone phosphate + D-Glyceraldehyde 3-phosphate (R01068, EC 4.1.2.13). Catalysed by fructose-bisphosphate aldolase, class II: fbaA (HQ394_18915); fructose-bisphosphate aldolase, class I: HQ394_17905.
Step 6: D-Fructose 1,6-bisphosphate <=> D-Fructose 6-phosphate. D-Fructose 1,6-bisphosphate + H2O <=> D-Fructose 6-phosphate + Orthophosphate (R00762, EC 3.1.3.11). Catalysed by fructose-1,6-bisphosphatase I: HQ394_04230.
Step 7: D-Fructose 6-phosphate + D-Glyceraldehyde 3-phosphate <=> D-Erythrose 4-phosphate + D-Xylulose 5-phosphate (R01067, EC 2.2.1.1). Catalysed by transketolase: tkt (HQ394_18880).
Step 8: D-Erythrose 4-phosphate + Glycerone phosphate <=> Sedoheptulose 1,7-bisphosphate. Sedoheptulose 1,7-bisphosphate <=> Glycerone phosphate + D-Erythrose 4-phosphate (R01829, EC 4.1.2.13). Catalysed by fructose-bisphosphate aldolase, class II: fbaA; fructose-bisphosphate aldolase, class I: HQ394_17905.
Step 9: From the product of step 7: D-Erythrose 4-phosphate + D-Fructose 6-phosphate <=> Sedoheptulose 7-phosphate + D-Glyceraldehyde 3-phosphate. Reaction R08575. No gene is listed for this step.
Step 10: From the product of step 8: Sedoheptulose 1,7-bisphosphate <=> Sedoheptulose 7-phosphate. Reaction R01845. No gene is listed for this step.
Step 11: Sedoheptulose 7-phosphate + D-Glyceraldehyde 3-phosphate <=> D-Ribose 5-phosphate + D-Xylulose 5-phosphate (R01641, EC 2.2.1.1). Catalysed by transketolase: tkt.
Step 12: D-Ribose 5-phosphate <=> D-Ribulose 5-phosphate (R01056, EC 5.3.1.6). Catalysed by ribose 5-phosphate isomerase B: rpiB (HQ394_00310).
Step 13: From the product of step 11: D-Xylulose 5-phosphate <=> D-Ribulose 5-phosphate. D-Ribulose 5-phosphate <=> D-Xylulose 5-phosphate (R01529, EC 5.1.3.1). Catalysed by ribulose-phosphate 3-epimerase: HQ394_18885.
Step 14: D-Ribulose 5-phosphate <=> D-Ribulose 1,5-bisphosphate. ATP + D-Ribulose 5-phosphate <=> ADP + D-Ribulose 1,5-bisphosphate (R01523, EC 2.7.1.19). Catalysed by phosphoribulokinase: HQ394_18875.

## Reductive citrate cycle (Arnon-Buchanan cycle) (module M00173, partly present)
Step 1: Acetyl-CoA <=> Pyruvate. 2 Reduced ferredoxin + Acetyl-CoA + CO2 + 2 H+ <=> 2 Oxidized ferredoxin + Pyruvate + CoA (R01196, EC 1.2.7.1, 1.2.7.11). Catalysed by 2-oxoglutarate/2-oxoacid ferredoxin oxidoreductase subunit alpha: HQ394_05280, HQ394_05355; 2-oxoglutarate/2-oxoacid ferredoxin oxidoreductase subunit beta: HQ394_05275, HQ394_05350; pyruvate-ferredoxin/flavodoxin oxidoreductase: nifJ (HQ394_06330). Alternatively: Pyruvate + CoA + Oxidized flavodoxin <=> Acetyl-CoA + CO2 + Reduced flavodoxin (R10866, EC 1.2.8.1). Catalysed by pyruvate-ferredoxin/flavodoxin oxidoreductase: nifJ.
Step 2: Pyruvate <=> Phosphoenolpyruvate. Reaction R00206 (HQ394_18310), as in step 2 of module M00169.
Step 3: Phosphoenolpyruvate <=> Oxaloacetate. Reaction R00345. No gene is listed for this step.
Step 4: Oxaloacetate <=> (S)-Malate. Reaction R00342. No gene is listed for this step.
Step 5: (S)-Malate <=> Fumarate. (S)-Malate <=> Fumarate + H2O (R01082, EC 4.2.1.2). Catalysed by fumarate hydratase, class I: HQ394_00845; fumarate hydratase, class II: fumC (HQ394_06595).
Step 6: Fumarate <=> Succinate. Quinone + Succinate <=> Hydroquinone + Fumarate (R02164, EC 1.3.5.1). Catalysed by succinate dehydrogenase flavoprotein subunit: HQ394_11475; succinate dehydrogenase iron-sulfur subunit: HQ394_11480; succinate dehydrogenase cytochrome b subunit: sdhC (HQ394_11465); succinate dehydrogenase membrane anchor subunit: sdhD (HQ394_11470); succinate dehydrogenase iron-sulfur subunit: HQ394_10685.
Step 7: Succinate <=> Succinyl-CoA. ATP + Succinate + CoA <=> ADP + Orthophosphate + Succinyl-CoA (R00405, EC 6.2.1.5). Catalysed by succinyl-CoA synthetase alpha subunit: sucD (HQ394_17405); succinyl-CoA synthetase beta subunit: sucC (HQ394_17410).
Step 8: Succinyl-CoA <=> 2-Oxoglutarate. 2 Reduced ferredoxin + Succinyl-CoA + CO2 + 2 H+ <=> 2 Oxidized ferredoxin + 2-Oxoglutarate + CoA (R01197, EC 1.2.7.11, 1.2.7.3). Catalysed by 2-oxoglutarate/2-oxoacid ferredoxin oxidoreductase subunit alpha: HQ394_05280, HQ394_05355; 2-oxoglutarate/2-oxoacid ferredoxin oxidoreductase subunit beta: HQ394_05275, HQ394_05350.
Step 9: 2-Oxoglutarate <=> Isocitrate. Isocitrate + NADP+ <=> 2-Oxoglutarate + CO2 + NADPH + H+ (R00267, EC 1.1.1.42). Catalysed by isocitrate dehydrogenase: HQ394_16205.
Step 10: Isocitrate <=> cis-Aconitate. Isocitrate <=> cis-Aconitate + H2O (R01900, EC 4.2.1.3). Catalysed by aconitate hydratase A / 2-methylisocitrate dehydratase: acnA (HQ394_05750).
Step 11: cis-Aconitate <=> Citrate. Citrate <=> cis-Aconitate + H2O (R01325, EC 4.2.1.3). Catalysed by aconitate hydratase A / 2-methylisocitrate dehydratase: acnA.
Step 12: Citrate <=> (3S)-Citryl-CoA. Reaction R01322. No gene is listed for this step.
Step 13: (3S)-Citryl-CoA <=> Oxaloacetate + Acetyl-CoA. Reaction R00354. No gene is listed for this step.

## Pentose phosphate pathway (Pentose phosphate cycle) (module M00004, partly present)
Step 1: beta-D-Glucose 6-phosphate <=> D-Glucono-1,5-lactone 6-phosphate. Reaction R02736 or R10907. No gene is listed for this step.
Step 2: D-Glucono-1,5-lactone 6-phosphate <=> 6-Phospho-D-gluconate. Reaction R02035. No gene is listed for this step.
Step 3: 6-Phospho-D-gluconate <=> D-Ribulose 5-phosphate. Reaction R01528 or R10221. No gene is listed for this step.
Step 4: D-Ribulose 5-phosphate <=> D-Xylulose 5-phosphate. Reaction R01529 (HQ394_18885), as in step 13 of module M00165.
Step 5: From the product of step 3: D-Ribulose 5-phosphate <=> D-Ribose 5-phosphate. Reaction R01056 (rpiB), as in step 12 of module M00165.
Step 6: D-Ribose 5-phosphate + D-Xylulose 5-phosphate <=> Sedoheptulose 7-phosphate + D-Glyceraldehyde 3-phosphate. Reaction R01641 (tkt), as in step 11 of module M00165.
Step 7: Sedoheptulose 7-phosphate + D-Glyceraldehyde 3-phosphate <=> D-Erythrose 4-phosphate + D-Fructose 6-phosphate. Reaction R08575. No gene is listed for this step.
Step 8: D-Erythrose 4-phosphate + D-Xylulose 5-phosphate <=> D-Fructose 6-phosphate + D-Glyceraldehyde 3-phosphate. Reaction R01067 (tkt), as in step 7 of module M00165.
Step 9: D-Fructose 6-phosphate <=> alpha-D-Glucose 6-phosphate. alpha-D-Glucose 6-phosphate <=> D-Fructose 6-phosphate (R13199, EC 5.3.1.9). Catalysed by glucose-6-phosphate isomerase: pgi (HQ394_15090).
Step 10: alpha-D-Glucose 6-phosphate <=> beta-D-Glucose 6-phosphate (R02739, EC 5.3.1.9). Catalysed by glucose-6-phosphate isomerase: pgi.

## Formaldehyde assimilation, serine pathway (module M00346, partly present)
Step 1: Glycine <=> L-Serine. 5,10-Methylenetetrahydrofolate + Glycine + H2O <=> Tetrahydrofolate + L-Serine (R00945, EC 2.1.2.1). Catalysed by glycine hydroxymethyltransferase: HQ394_00315.
Step 2: L-Serine <=> Hydroxypyruvate. Reaction R00588. No gene is listed for this step.
Step 3: Hydroxypyruvate <=> D-Glycerate. D-Glycerate + NAD+ <=> Hydroxypyruvate + NADH + H+ (R01388, EC 1.1.1.26, 1.1.1.29). Catalysed by glyoxylate reductase: HQ394_09225; glycerate dehydrogenase: HQ394_17600.
Step 4: D-Glycerate <=> 2-Phospho-D-glycerate. D-Glycerate + ATP <=> 2-Phospho-D-glycerate + ADP (R08572, EC 2.7.1.165). Catalysed by glycerate 2-kinase: HQ394_09490.
Step 5: 2-Phospho-D-glycerate <=> Phosphoenolpyruvate. 2-Phospho-D-glycerate <=> Phosphoenolpyruvate + H2O (R00658, EC 4.2.1.11). Catalysed by enolase 1/2/3: eno (HQ394_17650).
Step 6: Phosphoenolpyruvate <=> Oxaloacetate. Reaction R00345. No gene is listed for this step.
Step 7: Oxaloacetate <=> (S)-Malate. Reaction R00342. No gene is listed for this step.
Step 8: (S)-Malate <=> L-Malyl-CoA. Reaction R01256. No gene is listed for this step.
Step 9: L-Malyl-CoA <=> Glyoxylate. Reaction R00473 (HQ394_01635), as in step 10 of module M00373.
Step 10: Glyoxylate <=> Glycine. Reaction R00588. No gene is listed for this step.

## Assimilatory sulfate reduction, sulfate => H2S (module M00176, partly present)
Step 1: Sulfate <=> Adenylyl sulfate. ATP + Sulfate <=> Diphosphate + Adenylyl sulfate (R00529, EC 2.7.7.4). Catalysed by bifunctional enzyme CysN/CysC: cysC (HQ394_03370); sulfate adenylyltransferase subunit 2: HQ394_03365.
Step 2: Adenylyl sulfate <=> 3'-Phosphoadenylyl sulfate. ATP + Adenylyl sulfate <=> ADP + 3'-Phosphoadenylyl sulfate (R00509, EC 2.7.1.25). Catalysed by bifunctional enzyme CysN/CysC: cysC.
Step 3: 3'-Phosphoadenylyl sulfate <=> Sulfite. Thioredoxin + 3'-Phosphoadenylyl sulfate <=> Thioredoxin disulfide + Sulfite + Adenosine 3',5'-bisphosphate (R02021, EC 1.8.4.8). Catalysed by phosphoadenosine phosphosulfate reductase: HQ394_18855.
Step 4: Sulfite <=> Hydrogen sulfide. Reaction R00858 or R00859. No gene is listed for this step.

## Dimethylsulfoniopropionate (DMSP) degradation, demethylation pathway, DMSP => methanethiol (module M00990, partly present)
Step 1: S,S-Dimethyl-beta-propiothetin <=> 3-(Methylthio)propanoate. Reaction R10333. No gene is listed for this step.
Step 2: 3-(Methylthio)propanoate <=> 3-(Methylthio)propanoyl-CoA. ATP + 3-(Methylthio)propanoate + CoA <=> AMP + Diphosphate + 3-(Methylthio)propanoyl-CoA (R10820, EC 6.2.1.44). Catalysed by 3-(methylthio)propionyl---CoA ligase: HQ394_14725.
Step 3: 3-(Methylthio)propanoyl-CoA <=> 3-(Methylthio)acryloyl-CoA. 3-(Methylthio)propanoyl-CoA + Acceptor <=> 3-(Methylthio)acryloyl-CoA + Reduced acceptor (R11130, EC 1.3.99.41). Catalysed by 3-(methylsulfanyl)propanoyl-CoA dehydrogenase: HQ394_12065.
Step 4: 3-(Methylthio)acryloyl-CoA <=> Methanethiol + Acetaldehyde. Reaction R10936. No gene is listed for this step.

## Further reactions
  Acetyl-CoA <=> Malonyl-CoA. ATP + Acetyl-CoA + HCO3- <=> ADP + Orthophosphate + Malonyl-CoA (R00742, EC 6.4.1.2). Catalysed by acetyl-CoA carboxylase carboxyl transferase subunit alpha: HQ394_15235; acetyl-CoA carboxylase carboxyl transferase subunit beta: HQ394_04770; acetyl-CoA carboxylase biotin carboxyl carrier protein: HQ394_01435.
  3-Hydroxypropionyl-CoA <=> Propenoyl-CoA. 3-Hydroxypropionyl-CoA <=> Propenoyl-CoA + H2O (R03045, EC 4.2.1.17). Catalysed by enoyl-CoA hydratase: HQ394_09905.
  Propenoyl-CoA <=> Propanoyl-CoA. Propanoyl-CoA + NADP+ <=> Propenoyl-CoA + NADPH + H+ (R00919, EC 1.3.1.-). Catalysed by acrylyl-CoA reductase (NADPH): HQ394_16215.
  (3S)-Citramalyl-CoA <=> Acetyl-CoA + Pyruvate (R00237, EC 4.1.3.25). Catalysed by malyl-CoA/(S)-citramalyl-CoA lyase: HQ394_01635.
  4-Hydroxybutyryl-CoA <=> Crotonoyl-CoA. 4-Hydroxybutyryl-CoA <=> Crotonoyl-CoA + H2O (R10782, EC 4.2.1.120). Catalysed by 4-hydroxybutyryl-CoA dehydratase / vinylacetyl-CoA-Delta-isomerase: HQ394_03595.
  Crotonoyl-CoA <=> (S)-3-Hydroxybutanoyl-CoA. (S)-3-Hydroxybutanoyl-CoA <=> Crotonoyl-CoA + H2O (R03026, EC 4.2.1.17). Catalysed by enoyl-CoA hydratase: HQ394_09905.
  2-Hydroxymuconate <=> gamma-Oxalocrotonate (R03966, EC 5.3.2.6). Catalysed by 4-oxalocrotonate tautomerase: HQ394_03130, HQ394_03155.
  2-Hydroxy-5-methyl-cis,cis-muconate <=> 2-Oxo-5-methyl-cis-muconate (R05389, EC 5.3.2.6). Catalysed by 4-oxalocrotonate tautomerase: HQ394_03130, HQ394_03155.
  Oxaloacetate + Acetyl-CoA <=> Citrate. Citrate + CoA <=> Acetyl-CoA + H2O + Oxaloacetate (R00351, EC 2.3.3.1). Catalysed by citrate synthase: gltA (HQ394_18745).
  Isocitrate <=> Oxalosuccinate. Isocitrate + NADP+ <=> Oxalosuccinate + NADPH + H+ (R01899, EC 1.1.1.42). Catalysed by isocitrate dehydrogenase: HQ394_16205.
  Oxalosuccinate <=> 2-Oxoglutarate. Oxalosuccinate <=> 2-Oxoglutarate + CO2 (R00268, EC 1.1.1.42). Catalysed by isocitrate dehydrogenase: HQ394_16205.
  2-Oxoglutarate <=> L-Glutamate. L-Glutamate + NADP+ + H2O <=> 2-Oxoglutarate + Ammonia + NADPH + H+ (R00248, EC 1.4.1.13). Catalysed by glutamate synthase (NADPH) small chain: HQ394_02965.
  5-Oxopentanoate <=> Glutarate. 5-Oxopentanoate + NAD+ + H2O <=> Glutarate + NADH + H+ (R02401, EC 1.2.1.20). Catalysed by succinate-semialdehyde dehydrogenase / glutarate-semialdehyde dehydrogenase: HQ394_03485.
  5-Carboxy-2-pentenoyl-CoA <=> (3S)-3-Hydroxyadipyl-CoA. 5-Carboxy-2-pentenoyl-CoA + H2O <=> (3S)-3-Hydroxyadipyl-CoA (R06942, EC 4.2.1.17). Catalysed by enoyl-CoA hydratase: HQ394_09905.
  (3S)-3-Hydroxyadipyl-CoA <=> 3-Oxoadipyl-CoA. (3S)-3-Hydroxyadipyl-CoA + NAD+ <=> 3-Oxoadipyl-CoA + NADH + H+ (R06941, EC 1.1.1.157). Catalysed by 3-hydroxybutyryl-CoA dehydrogenase: HQ394_03355, HQ394_11855, HQ394_12200.
  Acetate <=> Acetyl phosphate. ATP + Acetate <=> ADP + Acetyl phosphate (R00315, EC 2.7.2.1). Catalysed by acetate kinase: HQ394_12255.
  Acetate <=> Acetyl-CoA. ATP + Acetate + CoA <=> AMP + Diphosphate + Acetyl-CoA (R00235, EC 6.2.1.1). Catalysed by acetyl-CoA synthetase: acs (HQ394_02460), HQ394_05430, HQ394_12050, acsA (HQ394_14405).
  10-Formyltetrahydrofolate <=> 5,10-Methenyltetrahydrofolate. 5,10-Methenyltetrahydrofolate + H2O <=> 10-Formyltetrahydrofolate + H+ (R01655, EC 3.5.4.9). Catalysed by methylenetetrahydrofolate dehydrogenase (NADP+) / methenyltetrahydrofolate cyclohydrolase: folD (HQ394_06745).
  5,10-Methenyltetrahydrofolate <=> 5,10-Methylenetetrahydrofolate. 5,10-Methylenetetrahydrofolate + NADP+ <=> 5,10-Methenyltetrahydrofolate + NADPH (R01220, EC 1.5.1.5). Catalysed by methylenetetrahydrofolate dehydrogenase (NADP+) / methenyltetrahydrofolate cyclohydrolase: folD.
  (2R)-O-Phospho-3-sulfolactate <=> (2R)-3-Sulfolactate. (2R)-O-Phospho-3-sulfolactate + H2O <=> (2R)-3-Sulfolactate + Orthophosphate (R05789, EC 3.1.3.71). Catalysed by 2-phosphosulfolactate phosphatase: HQ394_08160.
  L-Aspartate <=> 4-Phospho-L-aspartate. ATP + L-Aspartate <=> ADP + 4-Phospho-L-aspartate (R00480, EC 2.7.2.4). Catalysed by aspartate kinase: HQ394_02370.
  4-Phospho-L-aspartate <=> L-Aspartate 4-semialdehyde. L-Aspartate 4-semialdehyde + Orthophosphate + NADP+ <=> 4-Phospho-L-aspartate + NADPH + H+ (R02291, EC 1.2.1.11). Catalysed by aspartate-semialdehyde dehydrogenase: HQ394_16315.
  D-Fructose 6-phosphate <=> D-Fructose 1,6-bisphosphate. ATP + D-Fructose 6-phosphate <=> ADP + D-Fructose 1,6-bisphosphate (R00756, EC 2.7.1.11). Catalysed by 6-phosphofructokinase 2: HQ394_04340; ATP-dependent phosphofructokinase / diphosphate-dependent phosphofructokinase: HQ394_11345, HQ394_17210.
  (Z)-But-2-ene-1,2,3-tricarboxylate <=> (2S,3R)-3-Hydroxybutane-1,2,3-tricarboxylate. (2S,3R)-3-Hydroxybutane-1,2,3-tricarboxylate <=> (Z)-But-2-ene-1,2,3-tricarboxylate + H2O (R04425, EC 4.2.1.99). Catalysed by aconitate hydratase A / 2-methylisocitrate dehydratase: acnA.
  Nitric oxide <=> Nitrous oxide. 2 Nitric oxide + 2 Ferrocytochrome c + 2 H+ <=> Nitrous oxide + 2 Ferricytochrome c + H2O (R00294, EC 1.7.2.5). Catalysed by nitric oxide reductase subunit B: HQ394_04565, HQ394_13065.
  Acetaldehyde <=> Acetate. Acetaldehyde + NADP+ + H2O <=> Acetate + NADPH + H+ (R00711, EC 1.2.1.-). Catalysed by aldehyde dehydrogenase: HQ394_08840.
  Acetylene <=> Ethylene. Acetylene + Reduced ferredoxin + 2 H+ + ATP + H2O <=> Ethylene + Oxidized ferredoxin + ADP + Orthophosphate (R05496, EC 1.18.6.1). Catalysed by nitrogenase molybdenum-iron protein alpha chain: nifD (HQ394_18630); nitrogenase iron protein NifH: nifH (HQ394_18635); nitrogenase molybdenum-iron protein beta chain: nifK (HQ394_18625).
  Glycolate <=> Glyoxylate. Glycolate + NAD+ <=> Glyoxylate + NADH + H+ (R00717, EC 1.1.1.26, 1.1.1.29). Catalysed by glyoxylate reductase: HQ394_09225; glycerate dehydrogenase: HQ394_17600.
